AGORA2 Staphylococcus aureus M0622: Purine catabolism
Organism: Staphylococcus aureus M0622
10 reactions and 9 genes.

1. 5aizc decarboxylase, EC 4.1.1.21
   5-amino-1-(5-phospho-D-ribosyl)imidazole-4-carboxylate + proton -> 5-amino-1-(5-phospho-D-ribosyl)imidazole + Carbon dioxide  (cytosol)
   Genes: (U33_RS08805 and U33_RS08810) or U33_RS08810 or U33_RS08805

2. adenosine hydrolase, EC 3.2.2.8
   Adenosine + Water -> Adenine + D-ribose  (cytosol)
   Genes: U33_RS04980

3. Purine-Nucleoside Phosphorylase (Deoxyadenosine), EC 2.4.2.1
   2-deoxyadenosine + hydrogenphosphate <-> 2-Deoxy-D-ribose 1-phosphate + Adenine  (cytosol)
   Genes: U33_RS14445 or U33_RS04465

4. Purine-Nucleoside Phosphorylase (Deoxyguanosine), EC 2.4.2.1, 2.4.2.4
   Deoxyguanosine + hydrogenphosphate <-> 2-Deoxy-D-ribose 1-phosphate + Guanine  (cytosol)
   Genes: U33_RS14445 or U33_RS04465

5. Purine-Nucleoside Phosphorylase (Deoxyinosine), EC 2.4.2.1, 2.4.2.4
   Deoxyinosine + hydrogenphosphate <-> 2-Deoxy-D-ribose 1-phosphate + Hypoxanthine  (cytosol)
   Genes: U33_RS14445 or U33_RS04465

6. Purine-Nucleoside Phosphorylase (Inosine), EC 2.4.2.1, 2.4.2.15
   Inosine + hydrogenphosphate <-> Hypoxanthine + alpha-D-Ribose 1-phosphate  (cytosol)
   Genes: U33_RS14445 or U33_RS04465

7. Purine-Nucleoside Phosphorylase (Guanosine), EC 2.4.2.1, 2.4.2.15
   Guanosine + hydrogenphosphate <-> Guanine + alpha-D-Ribose 1-phosphate  (cytosol)
   Genes: U33_RS14445 or U33_RS04465

8. 5-Nucleotidase (IMP), EC 3.1.3.5, 3.1.3.99
   Water + IMP -> Inosine + hydrogenphosphate  (cytosol)
   Genes: U33_RS17380

9. xanthine phosphoribosyltransferase, EC 2.4.2.22, 2.4.2.8
   5-Phospho-alpha-D-ribose 1-diphosphate + Xanthine -> Diphosphate + Xanthosine 5-phosphate  (cytosol)
   Genes: 1158690.3.334.peg

10. Xanthine phosphoribosyltransferase, reversible, EC 2.4.2.22, 2.4.2.8
   Diphosphate + Xanthosine 5-phosphate <-> 5-Phospho-alpha-D-ribose 1-diphosphate + Xanthine  (cytosol)
   Genes: U33_RS06170 or U33_RS05670

Genes: U33_RS08805, U33_RS08810, U33_RS04980, U33_RS17380, U33_RS14445, U33_RS04465, 1158690.3.334.peg, U33_RS06170, U33_RS05670